pyrimidine deoxyribonucleotides biosynthesis from CTP in Isoalcanivorax pacificus
Subsystem of Alcanivorax-pacificus (paromita98/RECONSTRUCTION-OF-GENOME-SCALE-METABOLIC-MODEL), a genome-scale metabolic model of Isoalcanivorax pacificus. It holds 35 reactions and 7 genes.

1. ATP phosphohydrolase (protein-secreting), EC 7.1.2.2, 3.6.3.14
   H2O + ATP -> Phosphate + H+ + ADP  (cytosol)
   Genes: NZ_CP004387_1_4090382_4088841 or NZ_CP004387_1_3966309_3965548

2. ATP:2'-deoxy-5-hydroxymethylcytidine-5'-diphosphate phosphotransferase, EC 2.7.4.6
   ATP + 2'-Deoxy-5-hydroxymethylcytidine-5'-diphosphate <-> ADP + 2'-Deoxy-5-hydroxymethylcytidine-5'-triphosphate  (cytosol)
   Genes: NZ_CP004387_1_794327_794755

3. ATP:UDP phosphotransferase, EC 2.7.4.6
   ATP + UDP <-> ADP + UTP  (cytosol)
   Genes: NZ_CP004387_1_794327_794755

4. UTP phosphohydrolase, EC 3.6.1.15
   H2O + UTP -> Phosphate + H+ + UDP  (cytosol)

5. ATP:GDP phosphotransferase, EC 2.7.4.6
   ATP + GDP <-> ADP + GTP  (cytosol)
   Genes: NZ_CP004387_1_794327_794755

6. GTP phosphohydrolase (vesicle-releasing), EC 3.6.1.15
   H2O + GTP -> Phosphate + H+ + GDP  (cytosol)

7. Thiamin diphosphate phosphohydrolase, EC 3.6.1.15
   H2O + TPP -> Phosphate + 2 H+ + Thiamine phosphate  (cytosol)

8. ATP:dUMP phosphotransferase, EC 2.7.4.12, 2.7.4.13, 2.7.4.9
   H+ + ATP + dUMP <-> ADP + dUDP  (cytosol)
   Genes: NZ_CP004387_1_1883218_1883832

9. ATP:dUDP phosphotransferase, EC 2.7.4.6
   ATP + dUDP <-> ADP + dUTP  (cytosol)
   Genes: NZ_CP004387_1_794327_794755

10. dUTP nucleotidohydrolase, EC 3.6.1.15
   H2O + dUTP -> Phosphate + H+ + dUDP  (cytosol)

11. 5,10-Methylenetetrahydrofolate:dUMP C-methyltransferase, EC 2.1.1.45
   5-10-Methylenetetrahydrofolate + dUMP -> Dihydrofolate + dTMP  (cytosol)
   Genes: NZ_CP004387_1_239327_240157

12. ATP:dTMP phosphotransferase, EC 2.7.4.12, 2.7.4.13, 2.7.4.9
   H+ + ATP + dTMP <-> ADP + dTDP  (cytosol)
   Genes: NZ_CP004387_1_1883218_1883832 or NZ_CP004387_1_64233_63628

13. ATP:dTDP phosphotransferase, EC 2.7.4.6
   ATP + dTDP <-> ADP + TTP  (cytosol)
   Genes: NZ_CP004387_1_794327_794755

14. NUCLEOSIDE-TRIPHOSPHATASE-RXN, EC 3.6.1.15
   H2O + TTP -> Phosphate + H+ + dTDP  (cytosol)

15. TMDSf, EC 2.1.1.45
   5-10-Methylenetetrahydrofolate + dUMP + FMNH2 <-> H+ + FMN + Tetrahydrofolate + dTMP  (cytosol)
   Genes: NZ_CP004387_1_239327_240157

16. nucleoside-triphosphatase (XTP), EC 3.6.1.15
   H2O + XTP -> Phosphate + H+ + XDP  (cytosol)

17. ATP:nucleoside-diphosphate phosphotransferase, EC 2.7.4.6
   ATP + NDP <-> ADP + NTP  (cytosol)
   Genes: NZ_CP004387_1_794327_794755

18. NTP phosphohydrolase, EC 3.6.1.15
   H2O + NTP -> Phosphate + H+ + NDP  (cytosol)

19. CTP phosphohydrolase, EC 3.6.1.15
   H2O + CTP -> Phosphate + H+ + CDP  (cytosol)

20. ATP:CDP phosphotransferase, EC 2.7.4.6
   ATP + CDP <-> ADP + CTP  (cytosol)
   Genes: NZ_CP004387_1_794327_794755

21. 2'-Deoxycytidine diphosphate:oxidized-thioredoxin 2'-oxidoreductase, EC 1.17.4.1
   CDP + trdrd -> H2O + dCDP + trdox  (cytosol)
   Genes: NZ_CP004387_1_1320852_1318054

22. ATP:dCDP phosphotransferase, EC 2.7.4.6
   ATP + dCDP <-> ADP + dCTP  (cytosol)
   Genes: NZ_CP004387_1_794327_794755

23. nucleoside triphosphate phosphohydrolase, EC 3.6.1.15
   H2O + dCTP -> Phosphate + H+ + dCDP  (cytosol)

24. 2'-Deoxyribonucleoside diphosphate:oxidized-thioredoxin 2'-oxidoreductase, EC 1.17.4.1
   H2O + trdox + 2'-Deoxyribonucleoside diphosphate <-> trdrd + Ribonucleoside diphosphate  (cytosol)
   Genes: NZ_CP004387_1_1320852_1318054

25. 2'-Deoxyadenosine 5'-diphosphate:oxidized-thioredoxin 2'-oxidoreductase, EC 1.17.4.1
   ADP + trdrd -> H2O + dADP + trdox  (cytosol)
   Genes: NZ_CP004387_1_1320852_1318054

26. ATP:dADP phosphotransferase, EC 2.7.4.6
   ATP + dADP <-> ADP + dATP  (cytosol)
   Genes: NZ_CP004387_1_794327_794755

27. nucleoside triphosphate phosphohydrolase, EC 3.6.1.15
   H2O + dATP -> Phosphate + H+ + dADP  (cytosol)

28. 2'-Deoxyguanosine 5'-diphosphate:oxidized-thioredoxin 2'-oxidoreductase, EC 1.17.4.1
   GDP + trdrd -> H2O + dGDP + trdox  (cytosol)
   Genes: NZ_CP004387_1_1320852_1318054

29. ATP:dGDP phosphotransferase, EC 2.7.4.6
   ATP + dGDP <-> ADP + dGTP  (cytosol)
   Genes: NZ_CP004387_1_794327_794755

30. nucleoside triphosphate phosphohydrolase, EC 3.6.1.15
   H2O + dGTP -> Phosphate + H+ + dGDP  (cytosol)

31. 2'-Deoxyuridine 5'-diphosphate:oxidized-thioredoxin 2'-oxidoreductase, EC 1.17.4.1
   UDP + trdrd -> H2O + dUDP + trdox  (cytosol)
   Genes: NZ_CP004387_1_1320852_1318054

32. ITP phosphohydrolase, EC 3.6.1.15
   H2O + ITP -> Phosphate + H+ + IDP  (cytosol)

33. ATP:IDP phosphotransferase, EC 2.7.4.6
   ATP + IDP <-> ADP + ITP  (cytosol)
   Genes: NZ_CP004387_1_794327_794755

34. ATP:dIDP phosphotransferase, EC 2.7.4.6
   ATP + dIDP <-> ADP + dITP  (cytosol)
   Genes: NZ_CP004387_1_794327_794755

35. nucleoside-triphosphatase (dITP), EC 3.6.1.15
   H2O + dITP -> Phosphate + H+ + dIDP  (cytosol)

Genes: NZ_CP004387_1_4090382_4088841, NZ_CP004387_1_3966309_3965548, NZ_CP004387_1_794327_794755, NZ_CP004387_1_1883218_1883832, NZ_CP004387_1_64233_63628, NZ_CP004387_1_239327_240157, NZ_CP004387_1_1320852_1318054